525284.18 (emmamglass/bacterialvaginosis_interactions), a genome-scale metabolic model of Gardnerella vaginalis ATCC 14019: subsystems with one or two reactions
The model file names no subsystems; reactions are grouped by the subsystem or pathway that their identifiers have in BiGG, VMH, KEGG or MetaCyc, so a group may be only a fragment of its pathway.
Gene identifiers with a prefix, such as gvg:HMPREF0421_20796, appear to be sequence matches in KEGG and can belong to other species.

Inositol phosphate metabolism
- H2O + Inositol 1-phosphate → Phosphate + L-Inositol in the cytosol. 1D-myo-Inositol 1-phosphate phosphohydrolase (EC 3.1.3.25), encoded by gvg:HMPREF0421_20796.
- Inositol 4-phosphate + H2O → Phosphate + L-Inositol in the cytosol. 1D-myo-Inositol 4-phosphate phosphohydrolase (EC 3.1.3.25), encoded by gvg:HMPREF0421_20796.

Biosynthesis of ansamycins
- ribose-5-phosphate + Aminofructose 6-phosphate ⇌ Iminoerythrose 4-phosphate + Sedoheptulose7-phosphate in the cytosol. 1-deoxy-1-imino-D-erythrose 4-phosphate synthase (EC 2.2.1.1), encoded by gvg:HMPREF0421_20791.

Biotin metabolism
- BIOT + ATP → Biotinyl-5-AMP + PPi in the cytosol. Biotin:CoA ligase (AMP-forming) (EC 6.2.1.11, 6.3.4.10, 6.3.4.11), encoded by dga:DEGR_01000 or gvg:HMPREF0421_20364.
- Apo-[carboxylase] + Biotinyl-5-AMP ⇌ AMP + Holo-[carboxylase] + 2 H+ in the cytosol. Biotinyl-5'-AMP:apo-[carboxylase] ligase (AMP-forming) (EC 6.3.4.10, 6.3.4.11, 6.3.4.15), encoded by dga:DEGR_01000 or gvg:HMPREF0421_20364.

cyanate degradation
- H2CO3 + H+ ⇌ CO2 + H2O in the cytosol. Carbonic acid hydro-lyase (EC 4.2.1.1), encoded by cyj:Cyan7822_5776 or gvg:HMPREF0421_20156.

Chloroalkane and chloroalkene degradation
- cis-3-Chloro-2-propene-1-ol + NAD ⇌ cis-3-Chloroallyl aldehyde + NADH + H+ in the cytosol. cis-3-Chloro-2-propene-1-ol:NAD+ oxidoreductase (EC 1.1.1.1), encoded by gvg:HMPREF0421_20841 or gvg:HMPREF0421_21285.
- Ethyne + H2O + ATP + H+ + Reducedferredoxin ⇌ Ethylene + ADP + Phosphate + Oxidizedferredoxin in the cytosol. Reduced Ferredoxin:Acetylene Oxidoreductase (Atp-Hydrolysing) (EC 1.18.6.1), encoded by cyp:PCC8801_1785.

Naphthalene degradation
- (2-Naphthyl)methanol + NAD ⇌ 2-Naphthaldehyde + NADH + H+ in the cytosol. Alcohol:Nad+ Oxidoreductase (EC 1.1.1.1), encoded by gvg:HMPREF0421_20841 or gvg:HMPREF0421_21285.
- 1-Naphthalenemethanol + NAD ⇌ 1-Naphthaldehyde + NADH + H+ in the cytosol. 1-Hydroxymethylnaphthalene:Nad+ Oxidoreductase (EC 1.1.1.1), encoded by gvg:HMPREF0421_20841 or gvg:HMPREF0421_21285.

Fatty Acid Degradation
- 1-Alcohol + NAD ⇌ RCHO + NADH + H+ in the cytosol. primary_alcohol:NAD+ oxidoreductase (EC 1.1.1.1, 1.1.1.71), encoded by gvg:HMPREF0421_20841 or gvg:HMPREF0421_21285.
- 2 Acetyl-CoA ⇌ Acetoacetyl-CoA + CoA in the cytosol. Acetyl-Coa C-Acyltransferase, Putative / 3-Ketoacyl-Coa Thiolase, Putative (EC 2.3.1.9), encoded by gvg:HMPREF0421_21107.

Retinol metabolism
- Retinol + NAD ⇌ Retinal + NADH + H+ in the cytosol. Retinol Dehydrogenase (EC 1.1.1.1, 1.1.1.105), encoded by gvg:HMPREF0421_20841.

superpathway of seleno-compound metabolism
- Selenide + O-Acetyl-L-serine ⇌ Selenocysteine + Acetate in the cytosol. O3-Acetyl-L-serine acetate-lyase (adding hydrogen sulfide) (EC 2.5.1.47), encoded by gvg:HMPREF0421_21031 or pfla:Pflav_073950.

enterobacterial common antigen biosynthesis
- UDP-N-acetylglucosamine + Undecaprenylphosphate ⇌ Undecaprenyl diphospho N-acetyl-glucosamine + UMP in the cytosol. Udp-N-Acetyl-D-Glucosamine:Undecaprenyl-Phosphate N-Acetyl-D-Glucosamine Phosphotransferase (EC 2.7.8.33), encoded by gvg:HMPREF0421_20944.

Glycosphingolipid biosynthesis - ganglio series
- GM2 + H2O ⇌ N-Acetyl-beta-D-galactosamine + GM3 in the cytosol. N-Acetyl-D-galactosaminyl-(N-acetylneuraminyl)-D-galactosyl-D- glucosylceramide N-acetylhexosaminohydrolase (EC 3.2.1.52), encoded by acel:acsn021_26320 or vig:BKP57_05100 or gdj:Gdia_1396.

molybdenum cofactor biosynthesis
- Molybdopterin + ATP ⇌ 5'-O-{[({[(5aR,8R,9aR)-2-amino-4-oxo-6-sulfanyl-7-sulfido-3,5,5a,8,9a,10-hexahydro-4H-pyrano[3,2-g]pteridin-8-yl]methoxy}phosphinato)oxy]phosphinato}adenosine + PPi in the cytosol. ATP:molybdopterin adenylyltransferase (EC 2.7.7.75), encoded by bbay:A4V04_07180.
- Molybdate + 5'-O-{[({[(5aR,8R,9aR)-2-amino-4-oxo-6-sulfanyl-7-sulfido-3,5,5a,8,9a,10-hexahydro-4H-pyrano[3,2-g]pteridin-8-yl]methoxy}phosphinato)oxy]phosphinato}adenosine + H+ ⇌ Mo-molybdopterin + H2O + AMP in the cytosol. Adenylyl-Molybdopterin:Molybdate Molybdate Transferase (Amp-Forming) (EC 2.10.1.1), encoded by iva:Isova_2221 or lxl:KDY119_02433 or aai:AARI_04680.

Butirosin and neomycin biosynthesis
- FMN + NADPH + H+ ⇌ FMNH2 + NADP in the cytosol. FMN reductase (EC 1.5.1.-, 1.5.1.29, 1.5.1.38), encoded by gvg:HMPREF0421_20229.

S-methyl-5'-thioadenosine degradation III
- 5-Methylthioadenosine + H2O + H+ ⇌ 5'-Deoxy-5'-methylthioinosine + NH3 in the cytosol. S-Methyl-5'-Thioadenosine Amidohydrolase (EC 3.5.4.31), encoded by ddl:Desdi_2652.

D-Alanine metabolism
- L-Alanine ⇌ D-Alanine in the cytosol. ALAR (EC 5.1.1.1), encoded by coa:DR71_1499 or rrs:RoseRS_2559 or gvg:HMPREF0421_20911.
- 2 D-Alanine + ATP → ADP + Phosphate + H+ + Ala-Ala in the cytosol. ALAALAr (EC 6.3.2.4), encoded by gvg:HMPREF0421_20313.

Citrate cycle (TCA cycle)
- Succinate + Q ⇌ Fumarate + QH2 in the cytosol. Complex_II (EC 1.3.5.1), encoded by gvg:HMPREF0421_20564 or gvg:HMPREF0421_20964.
- L-Malate ⇌ H2O + Fumarate in the cytosol. Fumarate Hydratase (EC 4.2.1.2), encoded by ccv:CCV52592_0433.

lactose degradation II
- 3-Ketolactose + H2O ⇌ beta-D-Glucose + 3-Keto-beta-D-galactose in the cytosol. 3-Ketolactose Hydrolase (EC 3.2.1.23), encoded by lrs:PX52LOC_03356 or gvg:HMPREF0421_20100 or bbp:BBPR_0482 or alus:STSP2_02529.

Aminoacyl-tRNA biosynthesis
- Glu-tRNA(Gln) + H2O + ATP + L-Glutamine ⇌ Gln-tRNA(Gln) + ADP + Phosphate + L-Glutamate + H+ in the cytosol. Glu-Trna(Gln):L-Glutamine Amido-Ligase(Adp-Forming) (EC 6.3.5.7), encoded by gvg:HMPREF0421_20064 or nac:AQV86_03005 or gvg:HMPREF0421_20065 or gvg:HMPREF0421_20063.
- Asn-tRNA(Asn) + ADP + Phosphate + L-Glutamate + 2 H+ ⇌ Asp-tRNA(Asn) + H2O + ATP + L-Glutamine in the cytosol. Asp-tRNA(Asn):L-glutamine amido-ligase (ADP-forming) (EC 6.3.5.6), encoded by gvg:HMPREF0421_20064 or nac:AQV86_03005 or gvg:HMPREF0421_20065 or gvg:HMPREF0421_20063.

Steroid hormone biosynthesis
- Estrone 3-sulfate + H2O → Estrone + Sulfate + H+ in the cytosol. Estrone 3-sulfate sulfohydrolase (EC 3.1.6.1, 3.1.6.2), encoded by vir:X953_15095.

phenazine-1-carboxylate biosynthesis
- L-Glutamine + Chorismate ⇌ 2-amino-2-deoxyisochorismic acid + L-Glutamate in the cytosol. (2S)-2-Amino-4-Deoxychorismate:L-Glutamate Aminotransferase (EC 2.6.1.86), encoded by mste:MSTE_00260.

Styrene degradation
- Acrylamide + H2O → Acrylate + NH3 in the cytosol. Acrylamidase (EC 3.5.1.4), encoded by vei:Veis_0353 or lagg:B0E33_10030.

Tryptophan metabolism
- Indole-3-acetamide + H2O → Indoleacetate + NH3 in the cytosol. Indole Acetamide Hydrolase (EC 3.5.1.4), encoded by vei:Veis_0353 or lagg:B0E33_10030.
- Serotonin + Acetyl-CoA → N-Acetylserotonin + CoA + H+ in the cytosol. Acetyl-CoA:aralkylamine N-acetyltransferase (EC 2.3.1.87), encoded by sff:FOB90_08355.

Sulfur metabolism
- Alkanesulfonate + O2 + FMNH2 ⇌ H2O + FMN + Sulfite + RCHO in the cytosol. alkanesulfonate, reduced-FMN:oxygen oxidoreductase (EC 1.14.14.5), encoded by pam:PANA_1376.

Biosynthesis of unsaturated fatty acids
- 3-Oxostearoyl-CoA + NADPH + H+ ⇌ 3-Hydroxystearoyl-CoA + NADP in the cytosol. rxn07573 (EC 1.1.1.-), encoded by gvh:HMPREF9231_0565.

N-Glycan biosynthesis
- GDP-mannose + Dolichyl phosphate + H+ ⇌ Dolichyl phosphate D-mannose + GDP in the cytosol. GDPmannose:dolichyl-phosphate O-beta-D-mannosyltransferase (EC 2.4.1.83), encoded by dti:Desti_4859.

Fatty acid elongation
- Butyryl-CoA + Acetyl-CoA ⇌ 3-Oxohexanoyl-CoA + CoA in the cytosol. Acetyl-Coa C-Acyltransferase, Putative / 3-Ketoacyl-Coa Thiolase, Putative (EC 2.3.1.16, 2.3.1.9), encoded by gvg:HMPREF0421_21107.

Ascorbate and aldarate metabolism
- L-Ascorbate + Protein N-pros-phosphohistidine ⇌ L-Ascorbate 6-phosphate + Protein histidine in the cytosol. rxn07486 (EC 2.7.1.69), encoded by gvg:HMPREF0421_20893.

Synthesis and degradation of ketone bodies
- H2O + Acetyl-CoA + Acetoacetyl-CoA → HMG-CoA + CoA + H+ in the cytosol. Hydroxymethylglutaryl Coa Synthase, Mitochondrial (EC 2.3.3.10, 4.1.3.5), encoded by gvg:HMPREF0421_21109.

Limonene and pinene degradation
- (4S,7R)-4-Isopropenyl-7-methyl-2-oxo-oxepanone + H2O → (3S)-6-Hydroxy-3-isopropenyl-heptanoate + H+ in the cytosol. 4-isopropenyl-7-methyloxepan-2-one lactonohydrolase (EC 3.1.1.83), encoded by lmoi:VV02_08280.

Caprolactam degradation
- 2-Oxepanone + H2O → 6-Hydroxyhexanoate + H+ in the cytosol. epsilon-Caprolactone lactonohydrolase (EC 3.1.1.-, 3.1.1.17), encoded by lmoi:VV02_08280.

Chlorocyclohexane and chlorobenzene degradation
- Chloroacetic acid + H2O ⇌ H+ + Cl- + Glycolate in the cytosol. Chloroacetic acid halidohydrolase (EC 3.8.1.2, 3.8.1.3), encoded by gvg:HMPREF0421_20683.

Histidine metabolism
- imidazole acetol-phosphate + L-Glutamate ⇌ L-histidinol-phosphate + 2-Oxoglutarate in the cytosol. 5-Amino-2-oxopentanoate:2-oxoglutarate aminotransferase (EC 2.6.1.9), encoded by gvg:HMPREF0421_21299.

Cyanoamino acid metabolism
- H2O + (R)-Prunasin ⇌ Mandelonitrile + ALPHA-D-GLUCOSE in the cytosol. (R)-Prunasin beta-D-glucohydrolase (EC 3.2.1.118), encoded by now:GBF35_11770 or noa:BKM31_32915.
- (R)-Prunasin + ALPHA-D-GLUCOSE ⇌ (R)-Amygdalin + H2O in the cytosol. amygdalin beta-glucosidase (EC 3.2.1.117), encoded by now:GBF35_11770 or noa:BKM31_32915.

Phenylpropanoid biosynthesis
- beta-D-Glucosyl-2-coumarinate + H2O ⇌ 2-Coumarinate + beta-D-Glucose in the cytosol. Beta-D-Glucosyl-2-Coumarinate Glucohydrolase (EC 3.2.1.21), encoded by now:GBF35_11770 or noa:BKM31_32915.

Butanoate metabolism
- 4-Oxobutanoate + NADH + H+ ⇌ 4-Hydroxybutanoate + NAD in the cytosol. 4-Hydroxybutanoate:NAD+ oxidoreductase (EC 1.1.1.61, 1.2.1.16), encoded by gvg:HMPREF0421_21009.
- Butanal + NAD + CoA ⇌ NADH + H+ + Butyryl-CoA in the cytosol. butanal dehydrogenase (EC 1.2.1.10, 1.2.1.57, 1.2.1.87), encoded by gvg:HMPREF0421_21285.

Glutathione metabolism
- R-S-Cysteinylglycine + H2O ⇌ R-S-Alanine + Glycine in the cytosol. Cytosol Aminopeptidase (EC 3.4.11.1, 3.4.11.2, 3.4.11.23), encoded by gvg:HMPREF0421_21190.
- Cys-Gly + H2O ⇌ Glycine + L-Cysteine in the cytosol. L-cysteinylglycine dipeptidase (EC 3.4.11.1, 3.4.11.2, 3.4.11.23), encoded by gvg:HMPREF0421_21190.

base-degraded thiamine salvage
- NH3 + Toxopyrimidine → (4-amino-2-methylpyrimidin-5-yl)methanaminium + H2O + H+ in the cytosol. 4-amino-5-aminomethyl-2-methylpyrimidine aminohydrolase (EC 3.5.99.2), encoded by gvg:HMPREF0421_21010.

ribose phosphorylation
- Ribose ⇌ beta-D-Ribofuranose in the cytosol. D-Ribose Pyranase (EC 5.-.-.-, 5.4.99.-, 5.4.99.62), encoded by gvg:HMPREF0421_20201.

L-methionine biosynthesis IV (archaea)
- 2 Reduced-ferredoxins + 3 H+ + H2S + L-Aspartate4-semialdehyde ⇌ 2 Oxidized-ferredoxins + H2O + Homocysteine in the cytosol. rxn41427_c (EC 2.8.1.m), no gene assigned.

poly(ribitol phosphate) wall teichoic acid biosynthesis I (B. subtilis)
- UDP-N-acetyl-D-mannosamine + Undecaprenyl diphospho N-acetyl-glucosamine ⇌ N-Acetyl-beta-D-mannosaminyl-1,4-N-acetyl-D- glucosaminyldiphosphoundecaprenol + UDP in the cytosol. Udp-N-Acetyl-D-Mannosamine:N-Acetyl-Beta-D-Glucosaminyldiphosphoundecaprenol Beta-1,4-N-Acetylmannosaminyltransferase (EC 2.4.1.187), no gene assigned.

fructoselysine and psicoselysine degradation
- fructoselysine + ATP ⇌ Fructoselysine 6-phosphate + ADP + H+ in the cytosol. rxn11510 (EC 2.7.1.-, 2.7.1.218), no gene assigned.
- Fructoselysine 6-phosphate + H2O ⇌ L-Lysine + beta-D-Glucose 6-phosphate in the cytosol. R08125 (EC 3.5.-.-), no gene assigned.

archaetidylserine and archaetidylethanolamine biosynthesis
- (2S)-2,3-bis{[(3R,7R,11R)-3,7,11,15-tetramethylhexadecyl]oxy}propyl phosphate + 16 Oxidized-ferredoxins ⇌ 2,3-Bis-O-(geranylgeranyl)glycerol 1-phosphate + 16 H+ + 16 Reduced-ferredoxins in the cytosol. rxn45744_c, no gene assigned.
- 8 NAD(P)+ + (2S)-2,3-bis{[(3R,7R,11R)-3,7,11,15-tetramethylhexadecyl]oxy}propyl phosphate ⇌ 8 NADH-P-OR-NOP + 8 H+ + 2,3-Bis-O-(geranylgeranyl)glycerol 1-phosphate in the cytosol. rxn46348_c (EC 1.3.1.101), no gene assigned.

cellulose degradation I (cellulosome)
- Cellotetraose + 3 H2O ⇌ 4 D-Glucose in the cytosol. rxn46555_c, no gene assigned.

hypotaurine degradation
- Hypotaurine + Pyruvate ⇌ 2-sulfinoacetaldehyde + L-Alanine in the cytosol. rxn42436_c (EC 2.6.1.77), no gene assigned.
- 2-sulfinoacetaldehyde + H2O ⇌ Acetaldehyde + Sulfite in the cytosol. rxn44232_c, no gene assigned.

L-proline biosynthesis II (from arginine)
- H2O + 2 H+ + Citrulline ⇌ CO2 + NH3 + Ornithine in the cytosol. L-Citrulline N5-carbamoyldihydrolase (EC 3.5.1.20), no gene assigned.

indole-3-acetate degradation
- O2 + 3 H+ + Anthranilate + NADH-P-OR-NOP ⇌ CO2 + NH3 + Catechol + NAD(P)+ in the cytosol. Anthranilate Hydroxylase (EC 1.14.12.1), no gene assigned.

assimilatory sulfate reduction II
- 3 H2O + H2S + 6 Oxidized-ferredoxins ⇌ 6 H+ + Sulfite + 6 Reduced-ferredoxins in the cytosol. SULFITE-REDUCTASE-FERREDOXIN-RXN (EC 1.8.7.1), no gene assigned.

pyoverdine I biosynthesis
- L-2,4-Diaminobutyrate + 2 N5-formyl-N5-hydroxy-L-ornithine + 11 ATP + L-Glutamate + L-Lysine + L-Arginine + 2 L-Serine + L-Tyrosine + 2 L-Threonine ⇌ ferribactin + H2O + 11 PPi + 11 AMP + 22 H+ in the cytosol. rxn42091_c, no gene assigned.
- 2 N5-formyl-N5-hydroxy-L-ornithine + L-Glutamate + L-Lysine + L-Arginine + 2 L-Serine + L-Tyrosine + 2 L-Threonine + L-2,4-Diaminobutyrate ⇌ ferribactin + 12 H2O in the cytosol. RXN-11126, no gene assigned.

superpathway of ergosterol biosynthesis I
- 2 Farnesyldiphosphate + NADH-P-OR-NOP ⇌ 2 PPi + H+ + Supraene + NAD(P)+ in the cytosol. squalene synthase (EC 2.5.1.21), no gene assigned.

superpathway of phospholipid biosynthesis I (bacteria)
- Glycerol-3-phosphate + strcoa ⇌ 1-octadecanoyl-sn-glycerol 3-phosphate + CoA in the cytosol. Acyl-Coa:Sn-Glycerol-3-Phosphate 1-O-Acyltransferase (EC 2.3.1.15), no gene assigned.

Carotenoid biosynthesis
- 4,4'-Diaponeurosporene + 3 FADH2 → Dehydrosqualene + 3 FAD in the cytosol. 4,4'-Diapophytoene:Fad Oxidoreductase (EC 1.3.8.o), no gene assigned.
- Dehydrosqualene → 4,4'-Diaponeurosporene + 6 H+ in the cytosol. 4,4'-Diapophytoene:Fad Oxidoreductase (EC 1.3.8.2), no gene assigned.

nitrite-dependent anaerobic methane oxidation
- 2 NO ⇌ O2 + N2 in the cytosol. R09996, no gene assigned.

iron reduction and absorption
- 2 Fe2+ [extracellular] ⇌ 2 Fe2+ [cytosol]. RXN-9458.ce, no gene assigned.

hydrogen production I
- NAD + 2 H2 + 2 Oxidized-ferredoxins ⇌ NADH + 3 H+ + 2 Reduced-ferredoxins in the cytosol. bifurcating [FeFe] hydrogenase (EC 1.12.1.4), no gene assigned.

nitrogen fixation II (flavodoxin)
- H2O + ATP + 7 H+ + N2 + 6 Reduced-flavodoxins ⇌ ADP + Phosphate + 2 NH3 + 6 Oxidized-flavodoxins in the cytosol. Reduced Flavodoxin:Dinitrogen Oxidoreductase (Atp-Hydrolysing) (EC 1.19.6.1), no gene assigned.